A KEGG organism pathway
Organism: Arthrobacter sp. MN05-02 (Prokaryotes > Bacteria > Actinomycetota > Arthrobacter)
Derived from the reference map by orthology, which does not show that the pathway is active here.
Only part of this genome's gene assignments is listed here.

## Reactions
Urea-1-carboxylate => CO2. Urea-1-carboxylate + H2O <=> 2 CO2 + 2 Ammonia (R00005, EC 3.5.1.54). Catalysed by allophanate hydrolase: MN0502_01600.

This pathway is Atrazine degradation - Arthrobacter sp. MN05-02.
KEGG pathway artm00791
Class: Metabolism > Xenobiotics biodegradation and metabolism
